A KEGG organism pathway
Organism: Salmonella enterica subsp. enterica serovar Enteritidis OLF-SE1-1019-1 (Prokaryotes > Bacteria > Enterobacteria > Salmonella)
Projected from a reference pathway through KEGG orthologs, so not all of it need apply to this organism.

[Reaction sequence 1]
Step 1: D-Erythrose 4-phosphate <=> 4-Phospho-D-erythronate. D-Erythrose 4-phosphate + NAD+ + H2O <=> 4-Phospho-D-erythronate + NADH + H+ (R01825, EC 1.2.1.72). Catalysed by D-erythrose 4-phosphate dehydrogenase: gapA (IY59_15410).
Step 2: 4-Phospho-D-erythronate <=> 2-Oxo-3-hydroxy-4-phosphobutanoate. 4-Phospho-D-erythronate + NAD+ <=> 2-Oxo-3-hydroxy-4-phosphobutanoate + NADH + H+ (R04210, EC 1.1.1.290). Catalysed by erythronate-4-phosphate dehydrogenase: IY59_12235.
Step 3: 2-Oxo-3-hydroxy-4-phosphobutanoate <=> O-Phospho-4-hydroxy-L-threonine. O-Phospho-4-hydroxy-L-threonine + 2-Oxoglutarate <=> 2-Oxo-3-hydroxy-4-phosphobutanoate + L-Glutamate (R05085, EC 2.6.1.52). Catalysed by phosphoserine aminotransferase: IY59_04645.
Step 4: O-Phospho-4-hydroxy-L-threonine => 2-Amino-3-oxo-4-phosphonooxybutyrate. O-Phospho-4-hydroxy-L-threonine + NAD+ <=> 2-Amino-3-oxo-4-phosphonooxybutyrate + NADH + H+ (R05681, EC 1.1.1.262). Catalysed by 4-hydroxythreonine-4-phosphate dehydrogenase: pdxA (IY59_00475).
Step 5: 2-Amino-3-oxo-4-phosphonooxybutyrate => 3-Amino-2-oxopropyl phosphate. 2-Amino-3-oxo-4-phosphonooxybutyrate <=> 3-Amino-2-oxopropyl phosphate + CO2 (R07406, EC 1.1.1.262). Catalysed by 4-hydroxythreonine-4-phosphate dehydrogenase: pdxA.
Step 6: 3-Amino-2-oxopropyl phosphate => Pyridoxine phosphate. 3-Amino-2-oxopropyl phosphate + 1-Deoxy-D-xylulose 5-phosphate <=> Pyridoxine phosphate + Orthophosphate + 2 H2O (R05838, EC 2.6.99.2). Catalysed by pyridoxine 5-phosphate synthase: IY59_13310.
Step 7: Pyridoxine phosphate => Pyridoxal phosphate. Pyridoxine phosphate + Oxygen <=> Hydrogen peroxide + Pyridoxal phosphate (R00278, EC 1.4.3.5). Catalysed by pyridoxamine 5'-phosphate oxidase: IY59_08475.

[Further reactions]
  O-Phospho-4-hydroxy-L-threonine => 4-Hydroxy-L-threonine. O-Phospho-4-hydroxy-L-threonine + H2O <=> 4-Hydroxy-L-threonine + Orthophosphate (R05086, EC 4.2.3.1). Catalysed by threonine synthase: IY59_00020.
  Pyridoxal => Pyridoxal phosphate. ATP + Pyridoxal <=> ADP + Pyridoxal phosphate (R00174, EC 2.7.1.35). Catalysed by pyridoxine kinase: IY59_08465, pdxK (IY59_12595).
  Pyridoxine <=> Pyridoxal. Pyridoxine + Oxygen <=> Pyridoxal + Hydrogen peroxide (R01711, EC 1.4.3.5). Catalysed by pyridoxamine 5'-phosphate oxidase: IY59_08475.
  Pyridoxine => Pyridoxine phosphate. ATP + Pyridoxine <=> ADP + Pyridoxine phosphate (R01909, EC 2.7.1.35). Catalysed by pyridoxine kinase: IY59_08465, pdxK.
  Pyridoxamine phosphate => Pyridoxal phosphate. Pyridoxamine phosphate + H2O + Oxygen <=> Pyridoxal phosphate + Ammonia + Hydrogen peroxide (R00277, EC 1.4.3.5). Catalysed by pyridoxamine 5'-phosphate oxidase: IY59_08475.
  Pyridoxamine <=> Pyridoxal. Pyridoxamine + H2O + Oxygen <=> Pyridoxal + Ammonia + Hydrogen peroxide (R01710, EC 1.4.3.5). Catalysed by pyridoxamine 5'-phosphate oxidase: IY59_08475.
  Pyridoxamine => Pyridoxamine phosphate. ATP + Pyridoxamine <=> ADP + Pyridoxamine phosphate (R02493, EC 2.7.1.35). Catalysed by pyridoxine kinase: IY59_08465, pdxK.

The pathway described above: Vitamin B6 metabolism - Salmonella enterica subsp. enterica serovar Enteritidis OLF-SE1-1019-1
KEGG pathway senl00750
Class: Metabolism > Metabolism of cofactors and vitamins

[Modules complete in this genome]
  Pyridoxal phosphate biosynthesis, erythrose-4P => pyridoxal-P (M00124)
